Fructose and mannose metabolism in an organism or community that the file does not name
Subsystem of SRR9205580.asm1 (Gibbons-Lab/2021_microbiome_course_data), a genome-scale metabolic model of an organism or community that the file does not name. It holds 8 reactions and 8 genes.
The model file names no subsystems; reactions are grouped by the subsystem or pathway that their identifiers have in BiGG, VMH, KEGG or MetaCyc, so a group may be only a fragment of its pathway.

1. A6PAG
   ATP + D-Galactose => ADP + D-Galactose 6-phosphate + H+  (cytosol)
   Genes: k141_40_101

2. A6PAG2
   ATP + Beta D-Galactose => ADP + D-Galactose 6-phosphate + H+  (cytosol)
   Genes: k141_40_101

3. CD6P
   CTP + D-Fructose 6-phosphate => CDP + D-Fructose 1,6-bisphosphate + H+  (cytosol)
   Genes: k141_27_32 or k141_34_56

4. D Fructose 1 phosphate D glyceraldehyde 3 phosphate lyase, EC 4.1.2.13
   D-Fructose 1-phosphate <=> Dihydroxyacetone phosphate + D-Glyceraldehyde  (cytosol)
   Genes: k141_12_149

5. ID6P
   D-Fructose 6-phosphate + ITP => D-Fructose 1,6-bisphosphate + H+ + IDP  (cytosol)
   Genes: k141_27_32 or k141_34_56

6. Mannose 1 phosphate guanylyltransferase, EC 2.7.7.13
   GTP + H+ + D-Mannose 1-phosphate => GDP-D-mannose + Diphosphate  (cytosol)
   Genes: k141_46_234 or k141_7_52

7. D sorbitol dehydrogenase  D fructose producing, EC 1.1.1.14, 1.1.1.15
   Nicotinamide adenine dinucleotide + D-Sorbitol => D-Fructose + H+ + Nicotinamide adenine dinucleotide - reduced  (cytosol)
   Genes: k141_27_54 or k141_46_28

8. UTP:D-fructose-6-phosphate 1-phosphotransferase EC:2.7.1.11
   D-Fructose 6-phosphate + UTP => D-Fructose 1,6-bisphosphate + H+ + UDP  (cytosol)
   Genes: k141_27_32 or k141_34_56

Genes: k141_40_101, k141_27_32, k141_34_56, k141_12_149, k141_46_234, k141_7_52, k141_27_54, k141_46_28